Fatty Acid Metabolism in an organism or community that the file does not name
Subsystem of SRR9206455.asm1 (Gibbons-Lab/2021_microbiome_course_data), a genome-scale metabolic model of an organism or community that the file does not name. It holds 16 reactions and 6 genes.
The model file names no subsystems; reactions are grouped by the subsystem or pathway that their identifiers have in BiGG, VMH, KEGG or MetaCyc, so a group may be only a fragment of its pathway.

- ATP + Coenzyme A + Tetradecenoate (n-C14:1) → AMP + Diphosphate + Tetradecenoyl-CoA (n-C14:1CoA) in the cytosol. Fatty acid  CoA ligase  tetradecenoate (EC 6.2.1.3), encoded by k141_39_121 or k141_58_153 or k141_62_136.
- ATP + Coenzyme A + Pentanoate → AMP + Diphosphate + Pentanoyl-CoA in the cytosol. Fatty acid  CoA ligase  pentanoate, encoded by k141_58_153.
- ATP + Coenzyme A + Hexanoate (n-C6:0) → AMP + Hexanoyl-CoA (n-C6:0CoA) + Diphosphate in the cytosol. Fatty acid  CoA ligase  hexanoate, encoded by k141_58_153.
- H+ + Malonyl CoA → Acetyl-CoA + CO2 in the cytosol. Malonyl-CoA Decarboxylase cytoplasmic (EC 4.1.1.9), encoded by k141_36_104.
- Acetyl-CoA + 8 H+ + 3 Malonyl CoA + 6 Nicotinamide adenine dinucleotide phosphate - reduced → 3 CO2 + 4 Coenzyme A + 2 H2O + 6 Nicotinamide adenine dinucleotide phosphate + Octanoate (n-C8:0) in the cytosol. Fatty acid synthase  n C80   lumped reaction (EC 2.3.1.85), encoded by k141_47_57.
- 3 H+ + Malonyl CoA + 2 Nicotinamide adenine dinucleotide phosphate - reduced + Octanoate (n-C8:0) → CO2 + Coenzyme A + Decanoate (n-C10:0) + H2O + 2 Nicotinamide adenine dinucleotide phosphate in the cytosol. Fatty acid synthase  n C100 (EC 2.3.1.85), encoded by k141_47_57.
- Decanoate (n-C10:0) + 3 H+ + Malonyl CoA + 2 Nicotinamide adenine dinucleotide phosphate - reduced → CO2 + Coenzyme A + Dodecanoate (n-C12:0) + H2O + 2 Nicotinamide adenine dinucleotide phosphate in the cytosol. Fatty acid synthase  n C120 (EC 2.3.1.85), encoded by k141_47_57.
- Dodecanoate (n-C12:0) + 3 H+ + Malonyl CoA + 2 Nicotinamide adenine dinucleotide phosphate - reduced → CO2 + Coenzyme A + H2O + 2 Nicotinamide adenine dinucleotide phosphate + Tetradecanoate (n-C14:0) in the cytosol. Fatty acid synthase  n C140 (EC 2.3.1.85), encoded by k141_14_130 or k141_47_57.
- ATP + 7 Coenzyme A + 6 Flavin adenine dinucleotide oxidized + 6 H2O + 6 Nicotinamide adenine dinucleotide + Tetradecanoate (n-C14:0) → 7 Acetyl-CoA + AMP + 6 Flavin adenine dinucleotide reduced + 6 H+ + 6 Nicotinamide adenine dinucleotide - reduced + Diphosphate in the cytosol. Fatty acid oxidation (tetradecanoate), no gene assigned.
- 3 H+ + Malonyl CoA + 2 Nicotinamide adenine dinucleotide phosphate - reduced + Tetradecanoate (n-C14:0) → CO2 + Coenzyme A + H2O + Hexadecanoate (n-C16:0) + 2 Nicotinamide adenine dinucleotide phosphate in the cytosol. Fatty acid synthase  n C160 (EC 2.3.1.85), encoded by k141_47_57.
- 3 H+ + Hexadecanoate (n-C16:0) + Malonyl CoA + 2 Nicotinamide adenine dinucleotide phosphate - reduced → CO2 + Coenzyme A + H2O + 2 Nicotinamide adenine dinucleotide phosphate + Octadecanoate (n-C18:0) in the cytosol. Fatty acid synthase  n C180 (EC 2.3.1.85), encoded by k141_47_57.
- ATP + 9 Coenzyme A + 8 Flavin adenine dinucleotide oxidized + 8 H2O + 8 Nicotinamide adenine dinucleotide + Octadecanoate (n-C18:0) → 9 Acetyl-CoA + AMP + 8 Flavin adenine dinucleotide reduced + 8 H+ + 8 Nicotinamide adenine dinucleotide - reduced + Diphosphate in the cytosol. Fatty acid oxidation (octadecanoate), no gene assigned.
- 4 H+ + Hexadecanoate (n-C16:0) + Malonyl CoA + 3 Nicotinamide adenine dinucleotide phosphate - reduced + O2 → CO2 + Coenzyme A + 3 H2O + 3 Nicotinamide adenine dinucleotide phosphate + Octadecenoate (n-C18:1) in the cytosol. Fatty acid synthase  n C181, encoded by k141_47_57.
- 4 H+ + Malonyl CoA + 3 Nicotinamide adenine dinucleotide phosphate - reduced + O2 + Tetradecanoate (n-C14:0) → CO2 + Coenzyme A + 3 H2O + Hexadecenoate (n-C16:1) + 3 Nicotinamide adenine dinucleotide phosphate in the cytosol. Fatty acid synthase  n C161, encoded by k141_47_57.
- ATP + 8 Coenzyme A + 6 Flavin adenine dinucleotide oxidized + 7 H2O + Hexadecenoate (n-C16:1) + 7 Nicotinamide adenine dinucleotide → 8 Acetyl-CoA + AMP + 6 Flavin adenine dinucleotide reduced + 7 H+ + 7 Nicotinamide adenine dinucleotide - reduced + Diphosphate in the cytosol. FAO11, no gene assigned.
- ATP + Coenzyme A + Dodecanoate (n-C12:0) → AMP + Dodecanoyl-CoA (n-C12:0CoA) + Diphosphate in the cytosol. Long-Chain-Fatty-Acid Coenzyme A Ligase, encoded by k141_39_121 or k141_58_153 or k141_62_136.